# Other glycan degradation - Acetobacter pasteurianus 386B
KEGG pathway apk00511
Organism: Acetobacter pasteurianus 386B (Prokaryotes > Bacteria > Alphaproteobacteria > Acetobacter)
Genes are placed on KEGG's reference pathway by orthology. The organism may not use every step.
Class: Metabolism > Glycan biosynthesis and metabolism

Genes
- APA386B_1916: beta-N-acetylhexosaminidase [K12373; EC 3.2.1.52]
